One subsystem of SRR9220356.asm1 (Gibbons-Lab/2021_microbiome_course_data), a genome-scale metabolic model of an organism or community that the file does not name: 5 reactions and 5 genes.
The model file names no subsystems; reactions are grouped by the subsystem or pathway that their identifiers have in BiGG, VMH, KEGG or MetaCyc, so a group may be only a fragment of its pathway.

1. Dihydrofolate:NAD+ oxidoreductase, EC 1.5.1.3
   Folate + H+ + NADH => 7,8-Dihydrofolate + NAD+  (cytosol)
   Genes: k141_111_130 or k141_64_123

2. Dihydroneopterin aldolase
   Dihydroneopterin => 2 Amino 4 hydroxy 6 hydroxymethyl 7 8 dihydropteridine + Glycolaldehyde  (cytosol)
   Genes: k141_100_70 or k141_111_229

3. Dihydropteroate synthase
   2 Amino 4 hydroxy 6 hydroxymethyl 7 8 dihydropteridine + 4-Aminobenzoate => Dihydropteroate + H2O  (cytosol)
   Genes: k141_100_176

4. 5,6,7,8-Tetrahydrofolate:NAD+ oxidoreductase, EC 1.5.1.3
   Folate + 2 H+ + 2 NADH => 2 NAD+ + 5,6,7,8-Tetrahydrofolate  (cytosol)
   Genes: k141_111_130 or k141_64_123

5. 5,6,7,8-Tetrahydrofolate:NADP+ oxidoreductase, EC 1.5.1.3
   Folate + 2 H+ + 2 NADPH => 2 NADP+ + 5,6,7,8-Tetrahydrofolate  (cytosol)
   Genes: k141_111_130 or k141_64_123

Genes: k141_111_130, k141_64_123, k141_100_70, k141_111_229, k141_100_176

Subsystem: Folate biosynthesis